Organism: Rattus norvegicus
Category: Metabolic

Summary
A triglyceride (TG, triacylglycerol, TAG, or triacylglyceride) is an ester derived from glycerol and three fatty acids. Triglycerides are the main constituents of body fat in humans and other animals, as well as vegetable fat. They are also present in the blood to enable the bidirectional transference of adipose fat and blood glucose from the liver, and are a major component of human skin oils (Wikipedia). De novo biosynthesis of triglycerides is also known as the phosphatidic acid pathway, and it is mainly associated with the liver and adipose tissue. All membrane-localized enzymes are coloured dark green in the image. First, dihydroxyacetone phosphate (or glycerone phosphate) from glycolysis is used by the cytosolic enzyme glycerol-3-phosphate dehydrogenase [NAD(+)] to synthesize sn-glycerol 3-phosphate. Second, the mitochondrial outer membrane enzyme glycerol-3-phosphate acyltransferase esterifies an acyl-group to the sn-1 position of sn-glycerol 3-phosphate to form 1-acyl-sn-glycerol 3-phosphate (lysophosphatidic acid or LPA). The next three steps are localized to the endoplasmic reticulum membrane. The enzyme 1-acyl-sn-glycerol-3-phosphate acyltransferase converts LPA into phosphatidic acid (1,2-diacyl-sn-glycerol 3-phosphate) by esterifying an acyl-group to the sn-2 position of the glycerol backbone. Next, magnesium-dependent phosphatidate phosphatase catalyzes the conversion of phosphatidic acid into diacylglycerol. Last, the enzyme diacylglycerol O-acyltransferase synthesizes triacylglycerol from diacylglycerol and a fatty acyl-CoA.

Steps
1. NADH + Dihydroxyacetone phosphate + Hydrogen Ion => NAD + Glycerol 3-phosphate; enzyme: Glycerol-3-phosphate dehydrogenase [NAD(+)], cytoplasmic (Gpd1l)
2. Glycerol 3-phosphate + Stearidonoyl-CoA => Coenzyme A + LPA(18:4(6Z,9Z,12Z,15Z)/0:0); enzyme: Glycerol-3-phosphate acyltransferase 2, mitochondrial (Gpat2)
3. Transport: LPA(18:4(6Z,9Z,12Z,15Z)/0:0) [Mitochondrial Outer Membrane] => LPA(18:4(6Z,9Z,12Z,15Z)/0:0) [Endoplasmic Reticulum Membrane]
4. LPA(18:4(6Z,9Z,12Z,15Z)/0:0) + Adrenoyl-CoA => Coenzyme A + PA(18:4(6Z,9Z,12Z,15Z)/22:4(7Z,10Z,13Z,16Z)); enzyme: 1-acylglycerol-3-phosphate O-acyltransferase 1
5. Water + PA(18:4(6Z,9Z,12Z,15Z)/22:4(7Z,10Z,13Z,16Z)) => DG(18:4(6Z,9Z,12Z,15Z)/22:4(7Z,10Z,13Z,16Z)/0:0) + Phosphate; enzyme: Lipin 2
6. Nervonoyl-CoA + DG(18:4(6Z,9Z,12Z,15Z)/22:4(7Z,10Z,13Z,16Z)/0:0) => Coenzyme A + TG(18:4(6Z,9Z,12Z,15Z)/22:4(7Z,10Z,13Z,16Z)/24:1(15Z)); enzyme: Diacylglycerol O-acyltransferase (Dgat1)

Linked pathways
Glycolysis via Dihydroxyacetone phosphate

Proteins
Glycerol-3-phosphate dehydrogenase [NAD(+)] (Gpd1l, D3ZAP9); Glycerol-3-phosphate acyltransferase 2, mitochondrial (Gpat2, D3ZI76); 1-acylglycerol-3-phosphate O-acyltransferase 1; Lipin 2; Diacylglycerol O-acyltransferase 1 (Dgat1, Q9ERM3)

Metabolites
Adrenoyl-CoA; Coenzyme A; DG(18:4(6Z,9Z,12Z,15Z)/22:4(7Z,10Z,13Z,16Z)/0:0); Dihydroxyacetone phosphate; Glycerol 3-phosphate; Hydrogen Ion; LPA(18:4(6Z,9Z,12Z,15Z)/0:0); NAD; NADH; Nervonoyl-CoA; PA(18:4(6Z,9Z,12Z,15Z)/22:4(7Z,10Z,13Z,16Z)); Phosphate; Stearidonoyl-CoA; TG(18:4(6Z,9Z,12Z,15Z)/22:4(7Z,10Z,13Z,16Z)/24:1(15Z)); Water

Pathway: De Novo Triacylglycerol Biosynthesis TG(18:4(6Z,9Z,12Z,15Z)/22:4(7Z,10Z,13Z,16Z)/24:1(15Z)) (SMP0091440, PW092460)